beta-Lactam resistance - Rickettsia typhi TH1527
KEGG pathway rtt01501
Organism: Rickettsia typhi TH1527 (Prokaryotes > Bacteria > Alphaproteobacteria > Rickettsia)
Projected from a reference pathway through KEGG orthologs, so not all of it need apply to this organism.
Class: Human Diseases > Drug resistance: antimicrobial

Interactions and regulation (reference wiring, genes placed by orthology):
* Key: -> activation, -| inhibition, => induced expression, =| repressed expression, --- binding, -+- dissociation, ..> indirect effect, -/- lost interaction, ... state change.
* beta-Lactam antibiotics -| RTTH1527_03820 [mrcA]; RTTH1527_02670 [mrdA]; RTTH1527_02680 [ftsI]; RTTH1527_01050 [tolC]
* beta-Lactam antibiotics -> RTTH1527_02265 [ampG] (indirect effect)

Genes:
* RTTH1527_02265: murein peptide permease protein AmpG [K08218]
* RTTH1527_01050: outer membrane protein tolC precursor [K12340]
* RTTH1527_03820: penicillin-binding protein 1A [K05366; EC 2.4.99.28, 3.4.16.4]
* RTTH1527_02670: penicillin-binding protein [K05515; EC 3.4.16.4]
* RTTH1527_02680: penicillin-binding protein [K03587; EC 3.4.16.4]
